Biotin metabolism in Citrus x clementina
Subsystem of Citrus_clementina_SEED_model (dengxiao01/model_contorl), a genome-scale metabolic model of Citrus x clementina. It holds 3 reactions and 2 genes.
The model file names no subsystems; reactions are grouped by the subsystem or pathway that their identifiers have in BiGG, VMH, KEGG or MetaCyc, so a group may be only a fragment of its pathway.

1. 6 Carboxyhexanoyl CoA L alanine C carboxyhexanoyltransferase decarboxylating (rxn02297_c0), EC 2.3.1.47
   L-Alanine + H+ + Pimeloyl-CoA => CoA + CO2 + 8-Amino-7-oxononanoate  (cytosol_0)
   Genes: Ciclev10004861m

2. S-Adenosyl-L-methionine:8-amino-7-oxononanoate aminotransferase (rxn02312_m0), EC 2.6.1.62
   S-Adenosyl-L-methionine + 8-Amino-7-oxononanoate <=> 7-8-Diaminononanoate + S-Adenosyl-4-methylthio-2-oxobutanoate  (mitochondria_0)
   Genes: Ciclev10007423m

3. 7,8-Diaminononanoate:carbon-dioxide cyclo-ligase (rxn02277_m0), EC 6.3.3.3
   ATP + CO2 + 7-8-Diaminononanoate => ADP + Phosphate + 3 H+ + Dethiobiotin  (mitochondria_0)
   Genes: Ciclev10007423m

Genes: Ciclev10007423m, Ciclev10004861m